De Novo Triacylglycerol Biosynthesis TG(20:3(8Z,11Z,14Z)/20:4(8Z,11Z,14Z,17Z)/20:4(8Z,11Z,14Z,17Z)) (SMP0076721, PW077737)

Organism: Bos taurus
Category: Metabolic
Propagated by homology from PW036048

Summary:
A triglyceride (TG, triacylglycerol, TAG, or triacylglyceride) is an ester derived from glycerol and three fatty acids. Triglycerides are the main constituents of body fat in humans and other animals, as well as vegetable fat. They are also present in the blood to enable the bidirectional transference of adipose fat and blood glucose from the liver, and are a major component of human skin oils (Wikipedia). De novo biosynthesis of triglycerides is also known as the phosphatidic acid pathway, and it is mainly associated with the liver and adipose tissue. All membrane-localized enzymes are coloured dark green in the image. First, dihydroxyacetone phosphate (or glycerone phosphate) from glycolysis is used by the cytosolic enzyme glycerol-3-phosphate dehydrogenase [NAD(+)] to synthesize sn-glycerol 3-phosphate. Second, the mitochondrial outer membrane enzyme glycerol-3-phosphate acyltransferase esterifies an acyl-group to the sn-1 position of sn-glycerol 3-phosphate to form 1-acyl-sn-glycerol 3-phosphate (lysophosphatidic acid or LPA). The next three steps are localized to the endoplasmic reticulum membrane. The enzyme 1-acyl-sn-glycerol-3-phosphate acyltransferase converts LPA into phosphatidic acid (1,2-diacyl-sn-glycerol 3-phosphate) by esterifying an acyl-group to the sn-2 position of the glycerol backbone. Next, magnesium-dependent phosphatidate phosphatase catalyzes the conversion of phosphatidic acid into diacylglycerol. Last, the enzyme diacylglycerol O-acyltransferase synthesizes triacylglycerol from diacylglycerol and a fatty acyl-CoA.

Reactions:
1. NADH + Dihydroxyacetone phosphate + Hydrogen Ion => NAD + Glycerol 3-phosphate; catalyst: Glycerol-3-phosphate dehydrogenase [NAD(+)], cytoplasmic (GPD1)
2. Dihomo-gamma-Linolenoyl-CoA + Glycerol 3-phosphate => Coenzyme A + LPA(20:3(8Z,11Z,14Z)/0:0); catalyst: Dihydroxyacetone phosphate acyltransferase (GNPAT)
3. Transport: LPA(20:3(8Z,11Z,14Z)/0:0) [Mitochondrial Outer Membrane] => LPA(20:3(8Z,11Z,14Z)/0:0) [Endoplasmic Reticulum Membrane]
4. Eicosatetraenoyl-CoA + LPA(20:3(8Z,11Z,14Z)/0:0) => Coenzyme A + PA(20:3(8Z,11Z,14Z)/20:4(8Z,11Z,14Z,17Z)); catalyst: 1-acyl-sn-glycerol-3-phosphate acyltransferase alpha (AGPAT1)
5. Water + PA(20:3(8Z,11Z,14Z)/20:4(8Z,11Z,14Z,17Z)) => DG(20:3(8Z,11Z,14Z)/20:4(8Z,11Z,14Z,17Z)/0:0) + Phosphate; catalyst: Lipin 1 (LPIN1)
6. DG(20:3(8Z,11Z,14Z)/20:4(8Z,11Z,14Z,17Z)/0:0) + Eicosatetraenoyl-CoA => Coenzyme A + TG(20:3(8Z,11Z,14Z)/20:4(8Z,11Z,14Z,17Z)/20:4(8Z,11Z,14Z,17Z)); catalyst: Diacylglycerol O-acyltransferase 1 (DGAT1)

Linked pathways:
Glycolysis via Dihydroxyacetone phosphate

Proteins:
Glycerol-3-phosphate dehydrogenase [NAD(+)], cytoplasmic (GPD1, Q5EA88); Dihydroxyacetone phosphate acyltransferase (GNPAT, A4IF87); Lipin 1 (LPIN1, E1BPE8); Diacylglycerol O-acyltransferase 1 (DGAT1, Q8MK44); 1-acyl-sn-glycerol-3-phosphate acyltransferase alpha (AGPAT1, Q95JH2)

Metabolites:
Coenzyme A; DG(20:3(8Z,11Z,14Z)/20:4(8Z,11Z,14Z,17Z)/0:0); Dihomo-gamma-Linolenoyl-CoA; Dihydroxyacetone phosphate; Eicosatetraenoyl-CoA; Glycerol 3-phosphate; Hydrogen Ion; LPA(20:3(8Z,11Z,14Z)/0:0); NAD; NADH; PA(20:3(8Z,11Z,14Z)/20:4(8Z,11Z,14Z,17Z)); Phosphate; TG(20:3(8Z,11Z,14Z)/20:4(8Z,11Z,14Z,17Z)/20:4(8Z,11Z,14Z,17Z)); Water

References:
PMID 8944226